De Novo Triacylglycerol Biosynthesis TG(20:1(11Z)/20:2(11Z,14Z)/18:2(9Z,12Z)) (SMP0034446, PW035348)

Organism: Homo sapiens
Category: Metabolite Pathway / Metabolic

Summary:
A triglyceride (TG, triacylglycerol, TAG, or triacylglyceride) is an ester derived from glycerol and three fatty acids. Triglycerides are the main constituents of body fat in humans and other animals, as well as vegetable fat. They are also present in the blood to enable the bidirectional transference of adipose fat and blood glucose from the liver, and are a major component of human skin oils. (Wikipedia) De novo biosynthesis of triglycerides is also known as the phosphatidic acid pathway, and it is mainly associated with the liver and adipose tissue. All membrane-localized enzymes are coloured dark green in the image. First, dihydroxyacetone phosphate (or glycerone phosphate) from glycolysis is used by the cytosolic enzyme glycerol-3-phosphate dehydrogenase [NAD(+)] to synthesize sn-glycerol 3-phosphate. Second, the mitochondrial outer membrane enzyme glycerol-3-phosphate acyltransferase esterifies an acyl-group to the sn-1 position of sn-glycerol 3-phosphate to form 1-acyl-sn-glycerol 3-phosphate (lysophosphatidic acid or LPA). The next three steps are localized to the endoplasmic reticulum membrane. The enzyme 1-acyl-sn-glycerol-3-phosphate acyltransferase converts LPA into phosphatidic acid (1,2-diacyl-sn-glycerol 3-phosphate) by esterifying an acyl-group to the sn-2 position of the glycerol backbone. Next, magnesium-dependent phosphatidate phosphatase catalyzes the conversion of phosphatidic acid into diacylglycerol. Last, the enzyme diacylglycerol O-acyltransferase synthesizes triacylglycerol from diacylglycerol and a fatty acyl-CoA.

Reactions and transport:
1. NADH + Dihydroxyacetone phosphate + Hydrogen Ion => NAD + Glycerol 3-phosphate; catalyst: Glycerol-3-phosphate dehydrogenase [NAD(+)], cytoplasmic (GPD1)
2. Gondoyl-CoA + Glycerol 3-phosphate => Coenzyme A + LPA(20:1(11Z)/0:0); catalyst: Glycerol-3-phosphate acyltransferase 1, mitochondrial (GPAM)
3. LPA(20:1(11Z)/0:0) + Eicosadienoyl-CoA => Coenzyme A + PA(20:1(11Z)/20:2(11Z,14Z)); catalyst: 1-acyl-sn-glycerol-3-phosphate acyltransferase alpha (AGPAT1)
4. Water + PA(20:1(11Z)/20:2(11Z,14Z)) => DG(20:1(11Z)/20:2(11Z,14Z)/0:0) + Phosphate; catalyst: Phosphatidate phosphatase LPIN1 (LPIN1)
5. Linoleoyl-CoA + DG(20:1(11Z)/20:2(11Z,14Z)/0:0) => Coenzyme A + TG(20:1(11Z)/20:2(11Z,14Z)/18:2(9Z,12Z)); catalyst: Diacylglycerol O-acyltransferase 1 (DGAT1)

Linked pathways:
Glycolysis via Dihydroxyacetone phosphate

Proteins:
Glycerol-3-phosphate acyltransferase 1, mitochondrial (GPAM, Q9HCL2); Glycerol-3-phosphate dehydrogenase [NAD(+)], cytoplasmic (GPD1, P21695); 1-acyl-sn-glycerol-3-phosphate acyltransferase alpha (AGPAT1, Q99943); Diacylglycerol O-acyltransferase 1 (DGAT1, O75907); Phosphatidate phosphatase LPIN1 (LPIN1, Q14693)

Metabolites:
Coenzyme A; DG(20:1(11Z)/20:2(11Z,14Z)/0:0); Dihydroxyacetone phosphate; Eicosadienoyl-CoA; Glycerol 3-phosphate; Gondoyl-CoA; Hydrogen Ion; LPA(20:1(11Z)/0:0); Linoleoyl-CoA; NAD; NADH; PA(20:1(11Z)/20:2(11Z,14Z)); Phosphate; TG(20:1(11Z)/20:2(11Z,14Z)/18:2(9Z,12Z)); Water

References:
PMID 18238778, PMID 21873652, PMID 16214399, PMID 8944226, PMID 24549054, PMID 7772607, PMID 14702039, PMID 17974005